One subsystem of Theobroma_cacao_SEED_model (dengxiao01/model_contorl), a genome-scale metabolic model of Theobroma cacao: 7 reactions and 11 genes.
The model file names no subsystems; reactions are grouped by the subsystem or pathway that their identifiers have in BiGG, VMH, KEGG or MetaCyc, so a group may be only a fragment of its pathway.

1. 3 phospho D glycerate carboxy lyase dimerizing D ribulose 1 5 bisphosphate forming x0, EC 4.1.1.39
   H2O + CO2 + D-Ribulose 1,5-bisphosphate -> 2 H+ + 2 3-Phosphoglycerate  (peroxisome_0)
   Genes: Thecc1EG009873t1 or Thecc1EG019454t1 or Thecc1EG012342t1

2. ATP:D-ribulose-5-phosphate 1-phosphotransferase, EC 2.7.1.19
   ATP + D-Ribulose5-phosphate -> ADP + H+ + D-Ribulose 1,5-bisphosphate  (stroma_0)
   Genes: Thecc1EG016637t1

3. 3 phospho D glycerate carboxy lyase dimerizing D ribulose 1 5 bisphosphate forming d0, EC 4.1.1.39
   H2O + CO2 + D-Ribulose 1,5-bisphosphate -> 2 H+ + 2 3-Phosphoglycerate  (stroma_0)
   Genes: Thecc1EG046389t1 or (Thecc1EG009873t1 or Thecc1EG019454t1 or Thecc1EG012342t1)

4. Sedoheptulose 1,7-bisphosphate D-glyceraldehyde-3-phosphate-lyase, EC 4.1.2.-, 4.1.2.13
   Sedoheptulose 1,7-bisphosphate <-> Glycerone-phosphate + D-Erythrose4-phosphate  (cytosol_0)
   Genes: Thecc1EG022455t1 or Thecc1EG008998t1 or Thecc1EG000246t1 or Thecc1EG030571t1 or Thecc1EG006785t1

5. Sedoheptulose 1,7-bisphosphate D-glyceraldehyde-3-phosphate-lyase, EC 4.1.2.-, 4.1.2.13
   Sedoheptulose 1,7-bisphosphate <-> Glycerone-phosphate + D-Erythrose4-phosphate  (stroma_0)
   Genes: Thecc1EG022455t1 or Thecc1EG008998t1 or Thecc1EG000246t1 or Thecc1EG030571t1 or Thecc1EG006785t1

6. Sedoheptulose 1,7-bisphosphate 1-phosphohydrolase, EC 3.1.3.11, 3.1.3.37
   H2O + Sedoheptulose 1,7-bisphosphate <-> Phosphate + Sedoheptulose7-phosphate  (cytosol_0)
   Genes: Thecc1EG042607t1

7. Sedoheptulose 1,7-bisphosphate 1-phosphohydrolase, EC 3.1.3.11, 3.1.3.37
   H2O + Sedoheptulose 1,7-bisphosphate <-> Phosphate + Sedoheptulose7-phosphate  (stroma_0)
   Genes: Thecc1EG042607t1

Genes: Thecc1EG046389t1, Thecc1EG009873t1, Thecc1EG019454t1, Thecc1EG012342t1, Thecc1EG016637t1, Thecc1EG022455t1, Thecc1EG008998t1, Thecc1EG000246t1, Thecc1EG030571t1, Thecc1EG006785t1, Thecc1EG042607t1

Subsystem: Carbon fixation in photosynthetic organisms